A KEGG organism pathway
Organism: Enterobacter sp. R4-368 (Prokaryotes > Bacteria > Enterobacteria > Enterobacter)
The steps and any description are KEGG's general ones. This genome's genes are matched to them by orthology.

## Reaction sequence 1
(1) D-Erythrose 4-phosphate <=> 4-Phospho-D-erythronate. D-Erythrose 4-phosphate + NAD+ + H2O <=> 4-Phospho-D-erythronate + NADH + H+ (R01825, EC 1.2.1.72). Catalysed by D-erythrose 4-phosphate dehydrogenase: gapA (H650_10925).
(2) 4-Phospho-D-erythronate <=> 2-Oxo-3-hydroxy-4-phosphobutanoate. 4-Phospho-D-erythronate + NAD+ <=> 2-Oxo-3-hydroxy-4-phosphobutanoate + NADH + H+ (R04210, EC 1.1.1.290). Catalysed by erythronate-4-phosphate dehydrogenase: H650_07500.
(3) 2-Oxo-3-hydroxy-4-phosphobutanoate <=> O-Phospho-4-hydroxy-L-threonine. O-Phospho-4-hydroxy-L-threonine + 2-Oxoglutarate <=> 2-Oxo-3-hydroxy-4-phosphobutanoate + L-Glutamate (R05085, EC 2.6.1.52). Catalysed by phosphoserine aminotransferase: H650_23365.
(4) O-Phospho-4-hydroxy-L-threonine => 2-Amino-3-oxo-4-phosphonooxybutyrate. O-Phospho-4-hydroxy-L-threonine + NAD+ <=> 2-Amino-3-oxo-4-phosphonooxybutyrate + NADH + H+ (R05681, EC 1.1.1.262). Catalysed by 4-hydroxythreonine-4-phosphate dehydrogenase: pdxA (H650_19100).
(5) 2-Amino-3-oxo-4-phosphonooxybutyrate => 3-Amino-2-oxopropyl phosphate. 2-Amino-3-oxo-4-phosphonooxybutyrate <=> 3-Amino-2-oxopropyl phosphate + CO2 (R07406, EC 1.1.1.262). Catalysed by 4-hydroxythreonine-4-phosphate dehydrogenase: pdxA.
(6) 3-Amino-2-oxopropyl phosphate => Pyridoxine phosphate. 3-Amino-2-oxopropyl phosphate + 1-Deoxy-D-xylulose 5-phosphate <=> Pyridoxine phosphate + Orthophosphate + 2 H2O (R05838, EC 2.6.99.2). Catalysed by pyridoxine 5-phosphate synthase: H650_08600.
(7) Pyridoxine phosphate => Pyridoxal phosphate. Pyridoxine phosphate + Oxygen <=> Hydrogen peroxide + Pyridoxal phosphate (R00278, EC 1.4.3.5). Catalysed by pyridoxamine 5'-phosphate oxidase: H650_03975.

## Further reactions
  O-Phospho-4-hydroxy-L-threonine => 4-Hydroxy-L-threonine. O-Phospho-4-hydroxy-L-threonine + H2O <=> 4-Hydroxy-L-threonine + Orthophosphate (R05086, EC 4.2.3.1). Catalysed by threonine synthase: H650_18955.
  Pyridoxine <=> Pyridoxal. Pyridoxine + NADP+ <=> Pyridoxal + NADPH + H+ (R01708, EC 1.1.1.65). Catalysed by pyridoxine 4-dehydrogenase: H650_09815.
  Pyridoxal => Pyridoxal phosphate. ATP + Pyridoxal <=> ADP + Pyridoxal phosphate (R00174, EC 2.7.1.35). Catalysed by pyridoxine kinase: H650_03965, pdxK (H650_08015).
  Pyridoxal phosphate => Pyridoxal. Pyridoxal phosphate + H2O <=> Pyridoxal + Orthophosphate (R00173, EC 3.1.3.74). Catalysed by pyridoxal phosphatase: H650_22535; sugar-phosphatase / pyridoxal phosphatase: H650_16260.
  Pyridoxine <=> Pyridoxal. Pyridoxine + Oxygen <=> Pyridoxal + Hydrogen peroxide (R01711, EC 1.4.3.5). Catalysed by pyridoxamine 5'-phosphate oxidase: H650_03975.
  Pyridoxine => Pyridoxine phosphate. ATP + Pyridoxine <=> ADP + Pyridoxine phosphate (R01909, EC 2.7.1.35). Catalysed by pyridoxine kinase: H650_03965, pdxK.
  Pyridoxine phosphate => Pyridoxine. Pyridoxine + Orthophosphate <=> Pyridoxine phosphate + H2O (R01911, EC 3.1.3.74). Catalysed by sugar-phosphatase / pyridoxal phosphatase: H650_16260.
  Pyridoxamine phosphate => Pyridoxal phosphate. Pyridoxamine phosphate + H2O + Oxygen <=> Pyridoxal phosphate + Ammonia + Hydrogen peroxide (R00277, EC 1.4.3.5). Catalysed by pyridoxamine 5'-phosphate oxidase: H650_03975.
  Pyridoxamine <=> Pyridoxal. Pyridoxamine + H2O + Oxygen <=> Pyridoxal + Ammonia + Hydrogen peroxide (R01710, EC 1.4.3.5). Catalysed by pyridoxamine 5'-phosphate oxidase: H650_03975.
  Pyridoxamine => Pyridoxamine phosphate. ATP + Pyridoxamine <=> ADP + Pyridoxamine phosphate (R02493, EC 2.7.1.35). Catalysed by pyridoxine kinase: H650_03965, pdxK.

## Compounds on the reference map, across all species
Pyridoxal phosphate; L-Glutamine; D-Ribose 5-phosphate; D-Glyceraldehyde 3-phosphate; Succinate semialdehyde; Pyridoxal; Glycolaldehyde; D-Erythrose 4-phosphate; Pyridoxine; Pyridoxamine; Pyridoxine phosphate; Pyridoxamine phosphate; 4-Pyridoxate; 4-Pyridoxolactone; 2-(Acetamidomethylene)succinate; 3-Hydroxy-2-methylpyridine-5-carboxylate; 4-Phospho-D-erythronate; 2-(Hydroxymethyl)-4-oxobutanoate; 3-Hydroxy-2-methylpyridine-4,5-dicarboxylate; 2-(Hydroxymethyl)-3-(acetamidomethylene)succinate; 3-Hydroxy-4-hydroxymethyl-2-methylpyridine-5-carboxylate; 2-Methyl-3-hydroxy-5-formylpyridine-4-carboxylate; Isopyridoxal; 5-Pyridoxolactone; 2-Oxo-3-hydroxy-4-phosphobutanoate; O-Phospho-4-hydroxy-L-threonine; 4-Hydroxy-L-threonine; 2-Amino-3-oxo-4-phosphonooxybutyrate; 3-Amino-2-oxopropyl phosphate

This pathway is Vitamin B6 metabolism - Enterobacter sp. R4-368.
KEGG pathway enr00750
Class: Metabolism > Metabolism of cofactors and vitamins

## Modules complete in this genome
  Pyridoxal phosphate biosynthesis, erythrose-4P => pyridoxal-P (M00124)

## Related pathways
  Glycolysis / Gluconeogenesis; Pentose phosphate pathway; Glyoxylate and dicarboxylate metabolism; Butanoate metabolism; Thiamine metabolism
